Parabacteroides_sp__ASF519_SEED_model (gregmedlock/bagm): One carbon pool by folate
Organism: Parabacteroides sp. ASF519
12 reactions and 8 genes.
The model file names no subsystems; reactions are grouped by the subsystem or pathway that their identifiers have in BiGG, VMH, KEGG or MetaCyc, so a group may be only a fragment of its pathway.

reaction | equation | compartment | EC | gene rule | PMID
rxn00910_c0: 5-methyltetrahydrofolate:NADP+ oxidoreductase | NADP + 5-Methyltetrahydrofolate <=> NADPH + H+ + 5-10-Methylenetetrahydrofolate | cytosol_0 | 1.5.1.20 | fig|1235803.3.peg.4073 | -
rxn00907_c0: 5,10-methylenetetrahydrofolate:NADP+ oxidoreductase | NADP + 5-10-Methylenetetrahydrofolate <=> NADPH + 5-10-Methenyltetrahydrofolate | cytosol_0 | 1.5.1.5 | fig|1235803.3.peg.861 and fig|1235803.3.peg.861 | -
rxn01211_c0: 5,10-Methenyltetrahydrofolate 5-hydrolase(decyclizing) | H2O + 5-10-Methenyltetrahydrofolate <=> H+ + 10-Formyltetrahydrofolate | cytosol_0 | 3.5.4.9 | fig|1235803.3.peg.5176 or (fig|1235803.3.peg.861 and fig|1235803.3.peg.861) | -
rxn00690_c0: Formate:tetrahydrofolate ligase (ADP-forming) | ATP + Formate + Tetrahydrofolate <=> ADP + Phosphate + 10-Formyltetrahydrofolate | cytosol_0 | 6.3.4.3 | fig|1235803.3.peg.5176 | -
rxn01654_c0: 5-Formiminotetrahydrofolate ammonia-lyase (cyclizing) | NH3 + 5-10-Methenyltetrahydrofolate => 2 H+ + 5-Formiminotetrahydrofolate | cytosol_0 | 4.3.1.4 | fig|1235803.3.peg.2895 | -
rxn03005_c0: rxn03005 | 2 H+ + Tetrahydrofolate + N-Formyl-GAR <=> H2O + 5-10-Methenyltetrahydrofolate + GAR | cytosol_0 | 2.1.2.2 | fig|1235803.3.peg.2155 | -
rxn01652_c0: S Aminomethyldihydrolipoylprotein 6S tetrahydrofolate aminomethyltransferase ammonia forming | H2O + 5-10-Methenyltetrahydrofolate <=> H+ + 5-Formyltetrahydrofolate | cytosol_0 | 2.1.2.10 | fig|1235803.3.peg.2155 | -
rxn02283_c0: 5-Formyltetrahydrofolate:L-glutamate N-formiminotransferase | L-Glutamate + 5-Formyltetrahydrofolate <=> H+ + Tetrahydrofolate + N-Formyl-L-glutamate | cytosol_0 | 2.1.2.5 | fig|1235803.3.peg.4440 | -
rxn00686_c0: 5,6,7,8-Tetrahydrofolate:NADP+ oxidoreductase | NADP + Tetrahydrofolate <=> NADPH + H+ + Dihydrofolate | cytosol_0 | 1.5.1.3 | fig|1235803.3.peg.3058 | -
rxn01602_c0: Dihydrofolate:NADP+ oxidoreductase | NADP + Dihydrofolate <=> NADPH + H+ + Folate | cytosol_0 | 1.5.1.3 | fig|1235803.3.peg.3058 | -
rxn01653_c0: 5-Formyltetrahydrofolate cyclo-ligase (ADP-forming) | ATP + 5-Formyltetrahydrofolate => ADP + Phosphate + 5-10-Methenyltetrahydrofolate | cytosol_0 | 6.3.3.2 | fig|1235803.3.peg.874 | -
rxn04954_c0: 5-methyltetrahydrofolate:NAD+ oxidoreductase | NAD + 5-Methyltetrahydrofolate <=> NADH + H+ + 5-10-Methylenetetrahydrofolate | cytosol_0 | 1.5.1.20 | fig|1235803.3.peg.4073 | -

Genes: fig|1235803.3.peg.4073, fig|1235803.3.peg.861, fig|1235803.3.peg.4440, fig|1235803.3.peg.5176, fig|1235803.3.peg.2895, fig|1235803.3.peg.874, fig|1235803.3.peg.2155, fig|1235803.3.peg.3058